AGORA 1.03 Citrobacter sp. 30_2: Citric acid cycle
Organism: Citrobacter sp. 30_2
26 reactions and 30 genes.

1. succinate dehyrdogenase
   FADH2 + Ubiquinone-8 <-> FAD + Ubiquinol-8  (cytosol)
   Genes: (469595.3.peg.1361 and 469595.3.peg.1362 and 469595.3.peg.1363 and 469595.3.peg.1364) or (469595.3.peg.3097 and 469595.3.peg.3098)

2. 3-Carboxy-1-hydroxypropyl-ThPP:lipoamide
   3-Carboxy-1-hydroxypropyl-ThPP + lipoamide <-> S-Succinyldihydrolipoamide + Thiamine diphosphate  (cytosol)
   Genes: 469595.3.peg.1365

3. 2-oxoglutarate dehydrogenase
   2-Oxoglutarate + H+ + Thiamine diphosphate -> 3-Carboxy-1-hydroxypropyl-ThPP + CO2  (cytosol)
   Genes: 469595.3.peg.1365

4. Aconitase, EC 4.2.1.3
   Citrate <-> Isocitrate  (cytosol)
   Genes: 469595.3.peg.2383 or 469595.3.peg.3433

5. aconitase (half-reaction B, Isocitrate hydro-lyase), EC 4.2.1.3
   cis-Aconitate + H2O <-> Isocitrate  (cytosol)
   Genes: 469595.3.peg.2383 or 469595.3.peg.3433

6. Isocitrate Dehydrogenase (NADP)
   Isocitrate + NADP+ -> 2-Oxoglutarate + CO2 + NADPH  (cytosol)
   Genes: 469595.3.peg.1795 or 469595.3.peg.1839

7. Isocitrate lyase, EC 4.1.3.1
   Isocitrate -> glyoxylate + Succinate  (cytosol)
   Genes: 469595.3.peg.4361

8. succinate dehydrogenase, EC 1.3.5.1
   FAD + Succinate <-> FADH2 + Fumarate  (cytosol)
   Genes: (469595.3.peg.1361 and 469595.3.peg.1362 and 469595.3.peg.1363 and 469595.3.peg.1364) or (469595.3.peg.3095 and 469595.3.peg.3096 and 469595.3.peg.3097 and 469595.3.peg.3098)

9. fumarate reductase
   Fumarate + Menaquinol 8 -> Menaquinone 8 + Succinate  (cytosol)
   Genes: 469595.3.peg.1361 and 469595.3.peg.1362 and 469595.3.peg.1363 and 469595.3.peg.1364 and 469595.3.peg.3095 and 469595.3.peg.3096 and 469595.3.peg.3097 and 469595.3.peg.3098

10. Malate dehydrogenase (menaquinone 8 as acceptor)
   (S)-malate(2-) + Menaquinone 8 -> Menaquinol 8 + Oxaloacetate  (cytosol)
   Genes: 469595.3.peg.654

11. citrate synthase, EC 2.3.3.1, 2.3.3.16, 2.3.3.3
   Acetyl-CoA + H2O + Oxaloacetate -> Citrate + CoA + H+  (cytosol)

12. aconitase (half-reaction A, Citrate hydro-lyase), EC 4.2.1.3
   Citrate <-> cis-Aconitate + H2O  (cytosol)
   Genes: 469595.3.peg.2383 or 469595.3.peg.3433

13. Citrate Lyase, EC 4.1.3.6
   Citrate -> acetate + Oxaloacetate  (cytosol)
   Genes: 469595.3.peg.1277 and 469595.3.peg.1278 and 469595.3.peg.1279

14. Malate Dehydrogenase, EC 1.1.1.299, 1.1.1.37
   (S)-malate(2-) + NAD+ <-> H+ + NADH + Oxaloacetate  (cytosol)
   Genes: 469595.3.peg.1455 or 469595.3.peg.3033

15. Oxaloacetate synthase, reversible
   Citrate + CoA + H+ <-> Acetyl-CoA + H2O + Oxaloacetate  (cytosol)
   Genes: 469595.3.peg.1360

16. phosphoenolpyruvate carboxykinase, EC 4.1.1.49
   ATP + Oxaloacetate -> ADP + CO2 + Phosphoenolpyruvate  (cytosol)
   Genes: 469595.3.peg.3628

17. succinate dehydrogenase (irreversible) (menaquinone8)
   Menaquinone 8 + Succinate -> Fumarate + Menaquinol 8  (cytosol)
   Genes: (469595.3.peg.1361 and 469595.3.peg.1362 and 469595.3.peg.1363 and 469595.3.peg.1364) or (469595.3.peg.3095 and 469595.3.peg.3096 and 469595.3.peg.3097 and 469595.3.peg.3098)

18. fumarate reductase, EC 1.3.99.1
   2-Demethylmenaquinol 8 + Fumarate -> 2-Demethylmenaquinone 8 + Succinate  (cytosol)
   Genes: 469595.3.peg.1361 and 469595.3.peg.1362 and 469595.3.peg.1363 and 469595.3.peg.1364 and 469595.3.peg.3095 and 469595.3.peg.3096 and 469595.3.peg.3097 and 469595.3.peg.3098

19. succinate dehydrogenase (irreversible)
   Ubiquinone-8 + Succinate -> Fumarate + Ubiquinol-8  (cytosol)
   Genes: (469595.3.peg.1361 and 469595.3.peg.1362 and 469595.3.peg.1363 and 469595.3.peg.1364) or (469595.3.peg.3095 and 469595.3.peg.3096 and 469595.3.peg.3097 and 469595.3.peg.3098)

20. fumarate reductase
   Fumarate + Ubiquinol-8 -> Ubiquinone-8 + Succinate  (cytosol)

21. succinyl-CoA synthetase (ADP-forming), EC 6.2.1.5
   ATP + CoA + Succinate <-> ADP + phosphate + Succinyl-CoA  (cytosol)
   Genes: 469595.3.peg.1367 and 469595.3.peg.1368

22. succinyl-CoA:enzyme N6-(dihydrolipoyl)lysine S-succinyltransferase, irreversible
   dihydrolipoamide + Succinyl-CoA -> S-Succinyldihydrolipoamide + CoA  (cytosol)
   Genes: 469595.3.peg.1366

23. Fumarase, EC 4.2.1.2
   Fumarate + H2O <-> (S)-malate(2-)  (cytosol)
   Genes: 469595.3.peg.1381 or 469595.3.peg.2091 or 469595.3.peg.2092 or 469595.3.peg.4483

24. (S)-Malate:FAD oxidoreductase, irreversible
   FAD + (S)-malate(2-) -> FADH2 + Oxaloacetate  (cytosol)
   Genes: 469595.3.peg.654

25. Malate dehydrogenase (ubiquinone 8 as acceptor)
   (S)-malate(2-) + Ubiquinone-8 -> Oxaloacetate + Ubiquinol-8  (cytosol)
   Genes: 469595.3.peg.654

26. malic enzyme (NAD), EC 1.1.1.38, 1.1.1.39
   (S)-malate(2-) + NAD+ -> CO2 + NADH + pyruvate  (cytosol)
   Genes: 469595.3.peg.2208

Genes: 469595.3.peg.1365, 469595.3.peg.2383, 469595.3.peg.3433, 469595.3.peg.1277, 469595.3.peg.1278, 469595.3.peg.1279, 469595.3.peg.1361, 469595.3.peg.1362, 469595.3.peg.1363, 469595.3.peg.1364, 469595.3.peg.3095, 469595.3.peg.3096, 469595.3.peg.3097, 469595.3.peg.3098, 469595.3.peg.1381, 469595.3.peg.2091, 469595.3.peg.2092, 469595.3.peg.4483, 469595.3.peg.1795, 469595.3.peg.1839, 469595.3.peg.4361, 469595.3.peg.654, 469595.3.peg.1455, 469595.3.peg.3033, 469595.3.peg.2208, 469595.3.peg.1360, 469595.3.peg.3628, 469595.3.peg.1367, 469595.3.peg.1368, 469595.3.peg.1366